Primary bile acid biosynthesis in Bifidobacterium dentium
Subsystem of 1689.18 (emmamglass/Bacterial_Pathogens_GENRE_Database), a genome-scale metabolic model of Bifidobacterium dentium. It holds 4 reactions and 1 gene.
The model file names no subsystems; reactions are grouped by the subsystem or pathway that their identifiers have in BiGG, VMH, KEGG or MetaCyc, so a group may be only a fragment of its pathway.
Gene identifiers with a prefix, such as bde:BDP_1106, appear to be sequence matches in KEGG and can belong to other species.

1. Glycochenodeoxycholate amidohydrolase, EC 3.5.1.24
   Glycochenodeoxycholate + H2O <-> Chenodiol + Glycine  (cytosol)
   Genes: bde:BDP_1106

2. Glycocholate amidohydrolase, EC 3.5.1.24
   Glycocholate + H2O <-> Cholate + Glycine  (cytosol)
   Genes: bde:BDP_1106

3. Taurocholate amidohydrolase, EC 3.5.1.24
   Taurocholate + H2O <-> Taurine + Cholate  (cytosol)
   Genes: bde:BDP_1106

4. chenodeoxycholoyltaurine amidohydrolase, EC 3.5.1.24, 3.5.1.74
   Taurochenodeoxycholate + H2O <-> Taurine + Chenodiol  (cytosol)
   Genes: bde:BDP_1106